One subsystem of KBase model GCF_000737535.1, a genome-scale metabolic model of Synechococcus sp. KORDI-100: 15 reactions and 17 genes.
The model file names no subsystems; reactions are grouped by the subsystem or pathway that their identifiers have in BiGG, VMH, KEGG or MetaCyc, so a group may be only a fragment of its pathway.

- H2O + N-Acetyl-D-glucosamine 6-phosphate ⇌ Acetate + D-Glucosamine phosphate in the cytosol. N-Acetyl-D-glucosamine-6-phosphate amidohydrolase (EC 3.5.1.25), encoded by KR100_RS13680. KEGG R02059.
- H2O + D-Glucosamine phosphate → NH3 + D-fructose-6-phosphate in the cytosol. D-glucosamine-6-phosphate aminohydrolase (ketol isomerizing) (EC 3.5.99.6), encoded by KR100_RS12110. KEGG R00765.
- D-Glucosamine1-phosphate ⇌ D-Glucosamine phosphate in the cytosol. D-Glucosamine 1-phosphate 1,6-phosphomutase (EC 5.4.2.10), encoded by KR100_RS02620 and KR100_RS02360. KEGG R02060.
- N-Acetyl-D-glucosamine 6-phosphate ⇌ N-Acetylmannosamine 6-phosphate in the cytosol. N-Acetyl-D-glucosamine 6-phosphate 2-epimerase (EC 5.1.3.9), encoded by KR100_RS04380. KEGG R02087.
- ATP + N-Acetyl-D-mannosamine ⇌ ADP + H+ + N-Acetylmannosamine 6-phosphate in the cytosol. ATP:N-acyl-D-mannosamine 6-phosphotransferase (EC 2.7.1.60), encoded by KR100_RS10005. KEGG R02705.
- NADP + UDP-MurNAc ⇌ NADPH + H+ + UDP-N-acetylglucosamine enolpyruvate in the cytosol. UDP-N-acetylmuramate:NADP+ oxidoreductase (EC 1.1.1.158, 1.3.1.98), encoded by KR100_RS00930. KEGG R03192.
- UDP-N-acetylglucosamine + Phosphoenolpyruvate ⇌ Phosphate + UDP-N-acetylglucosamine enolpyruvate in the cytosol. Phosphoenolpyruvate:UDP-N-acetyl-D-glucosamine 1-carboxyvinyl-transferase (EC 2.5.1.7), encoded by KR100_RS10730. KEGG R00660.
- H2O + Chitobiose → 2 N-Acetyl-D-glucosamine in the cytosol. chitobiose N-acetylglucosaminohydrolase (EC 3.2.1.52), encoded by KR100_RS13290. KEGG R00022.
- Acetyl-CoA + D-Glucosamine1-phosphate → CoA + H+ + N-Acetyl-D-glucosamine1-phosphate in the cytosol. Acetyl-CoA:D-glucosamine-1-phosphate N-acetyltransferase (EC 2.3.1.157), encoded by KR100_RS07400. KEGG R05332.
- UTP + N-Acetyl-D-glucosamine1-phosphate ⇌ PPi + UDP-N-acetylglucosamine in the cytosol. UTP:N-acetyl-alpha-D-glucosamine-1-phosphate uridylyltransferase (EC 2.7.7.23), encoded by KR100_RS07400. KEGG R00416.
- H2O + UDP-N-acetylglucosamine → UDP + N-Acetyl-D-mannosamine in the cytosol. UDP-N-acetyl-D-glucosamine 2-epimerase (EC 3.2.1.183, 5.1.3.14), encoded by KR100_RS04500. KEGG R00414.
- H2O + Phosphoenolpyruvate + N-Acetyl-D-mannosamine → Phosphate + Neu5Ac in the cytosol. phosphoenolpyruvate:N-acetyl-D-mannosamine C-(1-carboxyvinyl)transferase (phosphate-hydrolysing, 2-carboxy-2-oxoethyl-forming) (EC 2.5.1.56, 4.1.3.19), encoded by KR100_RS14645 and KR100_RS12500. KEGG R01804.
- CTP + Neu5Ac → PPi + H+ + CMP-N-acetylneuraminate in the cytosol. CTP:N-acetylneuraminate cytidylyltransferase (EC 2.7.7.43), encoded by KR100_RS12480. KEGG R01117.
- UDP-N-acetylglucosamine ⇌ UDP-N-acetyl-D-galactosamine in the cytosol. UDP-N-acetyl-D-glucosamine 4-epimerase (EC 5.1.3.2, 5.1.3.7), encoded by KR100_RS14680 and KR100_RS01350 and KR100_RS02140. KEGG R00418.
- UDP-N-acetylglucosamine ⇌ UDP-N-acetyl-D-mannosamine in the cytosol. UDP-N-acetyl-D-glucosamine 2-epimerase (EC 5.1.3.14), encoded by KR100_RS04500. KEGG R00420.

Genes: KR100_RS12480, KR100_RS04500, KR100_RS14680, KR100_RS01350, KR100_RS02140, KR100_RS13680, KR100_RS14645, KR100_RS12500, KR100_RS10005, KR100_RS12110, KR100_RS04380, KR100_RS00930, KR100_RS10730, KR100_RS13290, KR100_RS07400, KR100_RS02620, KR100_RS02360

Subsystem: Amino sugar and nucleotide sugar metabolism